Pathway: Biosynthesis of secondary metabolites - Ectopseudomonas alcaliphila (part 3 of 3)
KEGG pathway pall01110
Organism: Ectopseudomonas alcaliphila (Prokaryotes > Bacteria > other Gammaproteobacteria > Ectopseudomonas)
The steps and any description are KEGG's general ones. This genome's genes are matched to them by orthology.

Further reactions:
* 1,2-Diacyl-sn-glycerol <=> Phosphatidate. ATP + 1,2-Diacyl-sn-glycerol <=> ADP + Phosphatidate (R02240, EC 2.7.1.107). Catalysed by diacylglycerol kinase (ATP): UYA_06125, UYA_10970.
* ADP <=> ATP. ATP + NDP <=> ADP + Nucleoside triphosphate (R00331, EC 2.7.4.6). Catalysed by nucleoside-diphosphate kinase: UYA_18065.
* L-Glutamate 5-semialdehyde <=> L-Glutamyl 5-phosphate. L-Glutamate 5-semialdehyde + Orthophosphate + NADP+ <=> L-Glutamyl 5-phosphate + NADPH + H+ (R03313, EC 1.2.1.41). Catalysed by glutamate-5-semialdehyde dehydrogenase: UYA_19815.
* N-Acetyl-L-glutamate 5-semialdehyde <=> N-Acetyl-L-glutamate 5-phosphate. N-Acetyl-L-glutamate 5-semialdehyde + Orthophosphate + NADP+ <=> N-Acetyl-L-glutamate 5-phosphate + NADPH + H+ (R03443, EC 1.2.1.38). Catalysed by N-acetyl-gamma-glutamyl-phosphate reductase: UYA_20965.
* L-Ornithine <=> Putrescine. L-Ornithine <=> Putrescine + CO2 (R00670, EC 4.1.1.17). Catalysed by ornithine decarboxylase: UYA_03945.
* sn-Glycerol 3-phosphate <=> Glycerone phosphate. sn-Glycerol 3-phosphate + NAD+ <=> Glycerone phosphate + NADH + H+ (R00842, EC 1.1.1.94). Catalysed by glycerol-3-phosphate dehydrogenase (NAD(P)+): UYA_11035.
* sn-Glycerol 3-phosphate <=> Glycerone phosphate. sn-Glycerol 3-phosphate + NADP+ <=> Glycerone phosphate + NADPH + H+ (R00844, EC 1.1.1.94). Catalysed by glycerol-3-phosphate dehydrogenase (NAD(P)+): UYA_11035.
* sn-Glycerol 3-phosphate <=> Glycerone phosphate. sn-Glycerol 3-phosphate + FAD <=> Glycerone phosphate + FADH2 (R00848, EC 1.1.5.3). Catalysed by glycerol-3-phosphate dehydrogenase: UYA_08150, UYA_17595.
* sn-Glycerol 3-phosphate <=> 1-Acyl-sn-glycerol 3-phosphate. sn-Glycerol 3-phosphate + Acyl-CoA <=> 1-Acyl-sn-glycerol 3-phosphate + CoA (R00851, EC 2.3.1.15). Catalysed by glycerol-3-phosphate O-acyltransferase: UYA_16295.
* sn-Glycerol 3-phosphate <=> 1-Acyl-sn-glycerol 3-phosphate. Acyl phosphate + sn-Glycerol 3-phosphate <=> 1-Acyl-sn-glycerol 3-phosphate + Orthophosphate (R12241, EC 2.3.1.275). Catalysed by acyl phosphate:glycerol-3-phosphate acyltransferase: UYA_21185.
* D-Ribulose 5-phosphate <=> D-Xylulose 5-phosphate (R01529, EC 5.1.3.1). Catalysed by ribulose-phosphate 3-epimerase: UYA_21045.
* 2-Polyprenyl-6-methoxyphenol <=> 2-Polyprenyl-6-methoxy-1,4-benzoquinone. 2-Polyprenyl-6-methoxyphenol + Oxygen <=> 2-Polyprenyl-6-methoxy-1,4-benzoquinone + H2O (R08773, EC 1.14.13.-). Catalysed by 2-octaprenyl-6-methoxyphenol hydroxylase: UYA_01535.
* 2-Polyprenyl-6-methoxy-1,4-benzoquinone <=> 2-Polyprenyl-3-methyl-6-methoxy-1,4-benzoquinone. 2-Polyprenyl-6-methoxy-1,4-benzoquinone + S-Adenosyl-L-methionine <=> 2-Polyprenyl-3-methyl-6-methoxy-1,4-benzoquinone + S-Adenosyl-L-homocysteine (R08774). Catalysed by demethylmenaquinone methyltransferase / 2-methoxy-6-polyprenyl-1,4-benzoquinol methylase: UYA_02395.
* 2-Polyprenyl-3-methyl-6-methoxy-1,4-benzoquinone <=> 2-Polyprenyl-3-methyl-5-hydroxy-6-methoxy-1,4-benzoquinone. 2-Polyprenyl-3-methyl-6-methoxy-1,4-benzoquinone + Reduced acceptor + Oxygen <=> 2-Polyprenyl-3-methyl-5-hydroxy-6-methoxy-1,4-benzoquinone + Acceptor + H2O (R08775, EC 1.14.13.-). Catalysed by 3-demethoxyubiquinol 3-hydroxylase: UYA_21005.
* D-Fructose 1,6-bisphosphate <=> Glycerone phosphate + D-Glyceraldehyde 3-phosphate (R01068, EC 4.1.2.13). Catalysed by fructose-bisphosphate aldolase, class II: UYA_02075.
* D-Glyceraldehyde 3-phosphate <=> Glycerone phosphate (R01015, EC 5.3.1.1). Catalysed by triosephosphate isomerase (TIM): UYA_18825.
* D-Glyceraldehyde 3-phosphate <=> 3-Phospho-D-glyceroyl phosphate. D-Glyceraldehyde 3-phosphate + Orthophosphate + NAD+ <=> 3-Phospho-D-glyceroyl phosphate + NADH + H+ (R01061, EC 1.2.1.12). Catalysed by glyceraldehyde 3-phosphate dehydrogenase (phosphorylating): UYA_06210, UYA_08280.
* D-Glyceraldehyde 3-phosphate + D-Fructose 6-phosphate <=> D-Erythrose 4-phosphate + D-Xylulose 5-phosphate. D-Fructose 6-phosphate + D-Glyceraldehyde 3-phosphate <=> D-Erythrose 4-phosphate + D-Xylulose 5-phosphate (R01067, EC 2.2.1.1). Catalysed by transketolase: UYA_02050.
* D-Glyceraldehyde 3-phosphate + Sedoheptulose 7-phosphate <=> D-Xylulose 5-phosphate + D-Ribose 5-phosphate. Sedoheptulose 7-phosphate + D-Glyceraldehyde 3-phosphate <=> D-Ribose 5-phosphate + D-Xylulose 5-phosphate (R01641, EC 2.2.1.1). Catalysed by transketolase: UYA_02050.
* D-Ribose 5-phosphate <=> 5-Phospho-alpha-D-ribose 1-diphosphate. ATP + D-Ribose 5-phosphate <=> AMP + 5-Phospho-alpha-D-ribose 1-diphosphate (R01049, EC 2.7.6.1). Catalysed by ribose-phosphate pyrophosphokinase: UYA_05030.
* D-Ribose 5-phosphate <=> D-Ribulose 5-phosphate (R01056, EC 5.3.1.6). Catalysed by ribose 5-phosphate isomerase A: UYA_22705.
* D-Glyceraldehyde 3-phosphate + Sedoheptulose 7-phosphate <=> D-Erythrose 4-phosphate + D-Fructose 6-phosphate. Sedoheptulose 7-phosphate + D-Glyceraldehyde 3-phosphate <=> D-Erythrose 4-phosphate + D-Fructose 6-phosphate (R08575, EC 2.2.1.2). Catalysed by transaldolase: UYA_14300.
* D-Fructose 6-phosphate <=> D-Fructose 1,6-bisphosphate. D-Fructose 1,6-bisphosphate + H2O <=> D-Fructose 6-phosphate + Orthophosphate (R00762, EC 3.1.3.11). Catalysed by fructose-1,6-bisphosphatase I: UYA_02315.
* L-2-Aminoadipate <=> 2-Oxoadipate. L-2-Aminoadipate + 2-Oxoglutarate <=> 2-Oxoadipate + L-Glutamate (R01939, EC 2.6.1.39). Catalysed by 2-aminoadipate transaminase: UYA_10370.
* 2-Oxoadipate <=> Glutaryl-CoA. 2-Oxoadipate + CoA + NAD+ <=> Glutaryl-CoA + CO2 + NADH + H+ (R01933, EC 1.2.1.-). Catalysed by dihydrolipoyl dehydrogenase: UYA_05215, UYA_13155; 2-oxoglutarate dehydrogenase E2 component (dihydrolipoamide succinyltransferase): UYA_13160.
* Glutaryl-CoA <=> Crotonoyl-CoA. Glutaryl-CoA + Electron-transferring flavoprotein <=> Crotonoyl-CoA + Reduced electron-transferring flavoprotein + CO2 (R02488, EC 1.3.8.6). Catalysed by glutaryl-CoA dehydrogenase: UYA_23670.
* Indole <=> L-Tryptophan. L-Serine + Indole <=> L-Tryptophan + H2O (R00674, EC 4.2.1.20). Catalysed by tryptophan synthase alpha chain: UYA_00305; tryptophan synthase beta chain: UYA_00310.
* Urea <=> Urea-1-carboxylate. ATP + Urea + HCO3- <=> ADP + Orthophosphate + Urea-1-carboxylate (R00774, EC 6.3.4.6). Catalysed by urea/guanidine carboxylase: UYA_07140.
* Urea-1-carboxylate <=> CO2. Urea-1-carboxylate + H2O <=> 2 CO2 + 2 Ammonia (R00005, EC 3.5.1.54). Catalysed by allophanate hydrolase: UYA_03415.
* L-Arginine <=> L-Citrulline. L-Arginine + H2O <=> L-Citrulline + Ammonia (R00552, EC 3.5.3.6). Catalysed by arginine deiminase: UYA_05235.
* L-Arginine <=> Agmatine. L-Arginine <=> Agmatine + CO2 (R00566, EC 4.1.1.19). Catalysed by arginine decarboxylase: UYA_13350; arginine decarboxylase: UYA_03505.
* Agmatine <=> Putrescine. Agmatine + H2O <=> Putrescine + Urea (R01157, EC 3.5.3.11). Catalysed by agmatinase: UYA_21685.
* Agmatine <=> N-Carbamoylputrescine. Agmatine + H2O <=> N-Carbamoylputrescine + Ammonia (R01416, EC 3.5.3.12). Catalysed by agmatine deiminase: UYA_01590, UYA_08085.
* Prephenate <=> 3-(4-Hydroxyphenyl)pyruvate. Prephenate + NAD+ <=> 3-(4-Hydroxyphenyl)pyruvate + CO2 + NADH + H+ (R01728, EC 1.3.1.12). Catalysed by cyclohexadieny/prephenate dehydrogenase / 3-phosphoshikimate 1-carboxyvinyltransferase: UYA_09905.
* Isocitrate <=> Oxalosuccinate. Isocitrate + NADP+ <=> Oxalosuccinate + NADPH + H+ (R01899, EC 1.1.1.42). Catalysed by isocitrate dehydrogenase: UYA_11385, UYA_11390.
* Oxalosuccinate <=> 2-Oxoglutarate. Oxalosuccinate <=> 2-Oxoglutarate + CO2 (R00268, EC 1.1.1.42). Catalysed by isocitrate dehydrogenase: UYA_11385, UYA_11390.
* (S)-Malate <=> Oxaloacetate. (S)-Malate + Quinone <=> Oxaloacetate + Hydroquinone (R00361, EC 1.1.5.4). Catalysed by malate dehydrogenase (quinone): UYA_12520, UYA_16305, UYA_19195.
* (S)-Malate <=> Fumarate. (S)-Malate <=> Fumarate + H2O (R01082, EC 4.2.1.2). Catalysed by fumarate hydratase, class I: UYA_17150; fumarate hydratase, class II: UYA_08880.
* D-Glucose 1-phosphate <=> alpha-D-Glucose 6-phosphate (R00959, EC 5.4.2.2). Catalysed by phosphomannomutase / phosphoglucomutase: UYA_23475.
* alpha-D-Glucose 6-phosphate <=> beta-D-Glucose 6-phosphate (R02739, EC 5.1.3.15, 5.3.1.9). Catalysed by glucose-6-phosphate 1-epimerase: UYA_00375; glucose-6-phosphate isomerase: UYA_18730.
* beta-D-Glucose 6-phosphate <=> D-Glucono-1,5-lactone 6-phosphate. beta-D-Glucose 6-phosphate + NADP+ <=> D-Glucono-1,5-lactone 6-phosphate + NADPH + H+ (R02736, EC 1.1.1.363, 1.1.1.49). Catalysed by glucose-6-phosphate 1-dehydrogenase: UYA_16610, UYA_23990.
* D-Glucono-1,5-lactone 6-phosphate <=> 6-Phospho-D-gluconate. D-Glucono-1,5-lactone 6-phosphate + H2O <=> 6-Phospho-D-gluconate (R02035, EC 3.1.1.31). Catalysed by 6-phosphogluconolactonase: UYA_16605.
* beta-D-Glucose 6-phosphate <=> D-Glucono-1,5-lactone 6-phosphate. beta-D-Glucose 6-phosphate + NAD+ <=> D-Glucono-1,5-lactone 6-phosphate + NADH + H+ (R10907, EC 1.1.1.363). Catalysed by glucose-6-phosphate 1-dehydrogenase: UYA_16610, UYA_23990.
* alpha-D-Glucose 6-phosphate <=> beta-D-Fructose 6-phosphate (R02740, EC 5.3.1.9). Catalysed by glucose-6-phosphate isomerase: UYA_18730.
* alpha-D-Glucose 6-phosphate <=> D-Fructose 6-phosphate (R13199, EC 5.3.1.9). Catalysed by glucose-6-phosphate isomerase: UYA_18730.
* D-Glucose 1-phosphate <=> D-Glucose 6-phosphate (R08639, EC 5.4.2.2). Catalysed by phosphomannomutase / phosphoglucomutase: UYA_23475.
* D-Glucose 6-phosphate <=> D-Glucose. ATP + D-Glucose <=> ADP + D-Glucose 6-phosphate (R00299, EC 2.7.1.2). Catalysed by glucokinase: UYA_16340.
* D-Gluconic acid <=> 6-Phospho-D-gluconate. ATP + D-Gluconic acid <=> ADP + 6-Phospho-D-gluconate (R01737, EC 2.7.1.12). Catalysed by gluconokinase: UYA_13135.
* D-Glucose 6-phosphate <=> D-Fructose 6-phosphate (R00771, EC 5.3.1.9). Catalysed by glucose-6-phosphate isomerase: UYA_18730.
* 1D-myo-Inositol 3-phosphate <=> myo-Inositol. 1D-myo-Inositol 3-phosphate + H2O <=> myo-Inositol + Orthophosphate (R01187, EC 3.1.3.25). Catalysed by myo-inositol-1(or 4)-monophosphatase: UYA_18120.
* Starch <=> D-Glucose 1-phosphate. Starch + Orthophosphate <=> Amylose + D-Glucose 1-phosphate (R02111, EC 2.4.1.1). Catalysed by glycogen phosphorylase: UYA_12705; 4-alpha-glucanotransferase: UYA_12660.
* Starch <=> Maltose + Dextrin. Starch <=> Dextrin + Maltose (R02112, EC 3.2.1.1). Catalysed by alpha-amylase: UYA_16555; maltose alpha-D-glucosyltransferase / alpha-amylase: UYA_12730.
* Maltodextrin <=> Maltose. Maltodextrin + H2O <=> Maltose (R11262, EC 3.2.1.1). Catalysed by alpha-amylase: UYA_16555; maltose alpha-D-glucosyltransferase / alpha-amylase: UYA_12730.
* L-Homoserine <=> O-Succinyl-L-homoserine. Succinyl-CoA + L-Homoserine <=> CoA + O-Succinyl-L-homoserine (R01777, EC 2.3.1.46). Catalysed by homoserine O-acetyltransferase/O-succinyltransferase: UYA_22160.
* Succinate <=> Succinyl-CoA. ATP + Succinate + CoA <=> ADP + Orthophosphate + Succinyl-CoA (R00405, EC 6.2.1.5). Catalysed by succinyl-CoA synthetase alpha subunit: UYA_13145; succinyl-CoA synthetase beta subunit: UYA_13150.
* Succinate <=> Fumarate. Quinone + Succinate <=> Hydroquinone + Fumarate (R02164, EC 1.3.5.1). Catalysed by succinate dehydrogenase flavoprotein subunit: UYA_13175; succinate dehydrogenase iron-sulfur subunit: UYA_13170; succinate dehydrogenase cytochrome b subunit: UYA_13185; succinate dehydrogenase membrane anchor subunit: UYA_13180.
* L-Threonine <=> Glycine. L-Threonine <=> Glycine + Acetaldehyde (R00751, EC 4.1.2.48). Catalysed by threonine aldolase: UYA_08715, UYA_22020.
* L-Threonine <=> 2-Oxobutanoate. L-Threonine <=> 2-Oxobutanoate + Ammonia (R00996, EC 4.3.1.19). Catalysed by threonine dehydratase: UYA_00150, UYA_19605, UYA_22700.
* beta-Citronellol <=> (R)-(+)-Citronellal. beta-Citronellol + NAD+ <=> (R)-(+)-Citronellal + NADH + H+ (R10125, EC 1.1.1.-). Catalysed by citronellol/citronellal dehydrogenase: UYA_10265; citronellol/citronellal dehydrogenase: UYA_10240.
* Penicillin <=> 6-Aminopenicillanate. Penicillin + H2O <=> Carboxylate + 6-Aminopenicillanate (R02170, EC 3.5.1.11). Catalysed by penicillin G amidase: UYA_22795.
* Fe-coproporphyrin III <=> Coproporphyrin III. Fe-coproporphyrin III + 2 H+ <=> Coproporphyrin III + Fe2+ (R11329, EC 4.99.1.9). Catalysed by protoporphyrin/coproporphyrin ferrochelatase: UYA_05155.
* Aminofructose 6-phosphate <=> Iminoerythrose 4-phosphate. Aminofructose 6-phosphate + D-Ribose 5-phosphate <=> Iminoerythrose 4-phosphate + Sedoheptulose 7-phosphate (R06590, EC 2.2.1.1). Catalysed by transketolase: UYA_02050.
* AMP <=> ADP. ATP + AMP <=> 2 ADP (R00127, EC 2.7.4.3). Catalysed by adenylate kinase: UYA_17655.
* IMP <=> 1-(5'-Phosphoribosyl)-5-formamido-4-imidazolecarboxamide. IMP + H2O <=> 1-(5'-Phosphoribosyl)-5-formamido-4-imidazolecarboxamide (R01127, EC 3.5.4.10). Catalysed by phosphoribosylaminoimidazolecarboxamide formyltransferase / IMP cyclohydrolase: UYA_03435.
* IMP <=> Xanthosine 5'-phosphate. IMP + NAD+ + H2O <=> Xanthosine 5'-phosphate + NADH + H+ (R01130, EC 1.1.1.205). Catalysed by IMP dehydrogenase: UYA_17960.
* Xanthosine 5'-phosphate <=> Xanthine. Xanthosine 5'-phosphate + Diphosphate <=> Xanthine + 5-Phospho-alpha-D-ribose 1-diphosphate (R02142, EC 2.4.2.22, 2.4.2.8). Catalysed by hypoxanthine phosphoribosyltransferase: UYA_04655; xanthine phosphoribosyltransferase: UYA_01135.
* Xanthosine 5'-phosphate <=> Xanthosine. Xanthosine 5'-phosphate + H2O <=> Xanthosine + Orthophosphate (R02719, EC 3.1.3.5). Catalysed by 5'-nucleotidase: UYA_13035; 5'/3'-nucleotidase: UYA_16020; 5'-nucleotidase / UDP-sugar diphosphatase: UYA_04915.
* Xanthosine <=> Xanthine. Xanthosine + Orthophosphate <=> Xanthine + alpha-D-Ribose 1-phosphate (R02297, EC 2.4.2.1). Catalysed by purine/pyrimidine-nucleoside phosphorylase: UYA_13215.
* L-Asparagine <=> L-Aspartate. L-Asparagine + H2O <=> L-Aspartate + Ammonia (R00485, EC 3.5.1.1). Catalysed by L-asparaginase: UYA_00615.
* Sulfate <=> Adenylyl sulfate. ATP + Sulfate <=> Diphosphate + Adenylyl sulfate (R00529, EC 2.7.7.4). Catalysed by bifunctional enzyme CysN/CysC: UYA_04360, UYA_23025; sulfate adenylyltransferase subunit 2: UYA_04355, UYA_23020.
* L-Asparagine <=> L-Aspartate. ATP + L-Aspartate + L-Glutamine + H2O <=> AMP + Diphosphate + L-Asparagine + L-Glutamate (R00578, EC 6.3.5.4). Catalysed by asparagine synthase (glutamine-hydrolysing): UYA_15680.
* N-Acetylornithine <=> L-Ornithine. N-Acetylornithine + H2O <=> Acetate + L-Ornithine (R00669, EC 3.5.1.16). Catalysed by acetylornithine deacetylase: UYA_01670.
* Ethanol <=> Acetaldehyde. Ethanol + NADP+ <=> Acetaldehyde + NADPH + H+ (R00746, EC 1.1.1.2). Catalysed by alcohol/geraniol dehydrogenase (NADP+): UYA_19590.
* Ethanol <=> Acetaldehyde. Ethanol + NAD+ <=> Acetaldehyde + NADH + H+ (R00754, EC 1.1.1.1). Catalysed by S-(hydroxymethyl)glutathione dehydrogenase / alcohol dehydrogenase: UYA_16040; alcohol dehydrogenase, propanol-preferring: UYA_00530.
* 5-Phosphoribosylamine <=> 5-Phospho-alpha-D-ribose 1-diphosphate. 5-Phosphoribosylamine + Diphosphate + L-Glutamate <=> L-Glutamine + 5-Phospho-alpha-D-ribose 1-diphosphate + H2O (R01072, EC 2.4.2.14). Catalysed by amidophosphoribosyltransferase: UYA_10155.
* L-Leucine <=> 4-Methyl-2-oxopentanoate. L-Leucine + H2O + NAD+ <=> 4-Methyl-2-oxopentanoate + Ammonia + NADH + H+ (R01088, EC 1.4.1.9). Catalysed by leucine dehydrogenase: UYA_15265, UYA_17100.
* L-Leucine <=> 4-Methyl-2-oxopentanoate. L-Leucine + 2-Oxoglutarate <=> 4-Methyl-2-oxopentanoate + L-Glutamate (R01090, EC 2.6.1.42). Catalysed by branched-chain amino acid aminotransferase: UYA_02685.
* Butanoyl-CoA <=> Crotonoyl-CoA. Butanoyl-CoA + FAD <=> FADH2 + Crotonoyl-CoA (R01175, EC 1.3.8.1, 1.3.8.7). Catalysed by butyryl-CoA dehydrogenase: UYA_13520; acyl-CoA dehydrogenase: UYA_02775, UYA_10465, UYA_11185, UYA_16460.
* alpha-D-Glucose <=> beta-D-Glucose (R01602, EC 5.1.3.3). Catalysed by aldose 1-epimerase: UYA_17385.
* beta-D-Glucose <=> beta-D-Glucose 6-phosphate. ATP + beta-D-Glucose <=> ADP + beta-D-Glucose 6-phosphate (R01600, EC 2.7.1.2). Catalysed by glucokinase: UYA_16340.
* Apo-[acyl-carrier protein] <=> Acyl-carrier protein. CoA + Apo-[acyl-carrier protein] <=> Adenosine 3',5'-bisphosphate + Acyl-carrier protein (R01625, EC 2.7.8.7). Catalysed by enterobactin synthetase component D / holo-[acyl-carrier protein] synthase: UYA_16635.
* alpha-D-Glucose <=> alpha-D-Glucose 6-phosphate. ATP + alpha-D-Glucose <=> ADP + alpha-D-Glucose 6-phosphate (R01786, EC 2.7.1.2). Catalysed by glucokinase: UYA_16340.
* (S)-3-Hydroxybutanoyl-CoA <=> Acetoacetyl-CoA. (S)-3-Hydroxybutanoyl-CoA + NAD+ <=> Acetoacetyl-CoA + NADH + H+ (R01975, EC 1.1.1.35). Catalysed by 3-hydroxyacyl-CoA dehydrogenase / enoyl-CoA hydratase / 3-hydroxybutyryl-CoA epimerase: UYA_10735; 3-hydroxyacyl-CoA dehydrogenase / enoyl-CoA hydratase / 3-hydroxybutyryl-CoA epimerase / enoyl-CoA isomerase: UYA_08205.
* Prunasin <=> Mandelonitrile. Prunasin + H2O <=> Mandelonitrile + D-Glucose (R02558, EC 3.2.1.21). Catalysed by beta-glucosidase: UYA_17060.
* Prunasin <=> Amygdalin. Prunasin + D-Glucose <=> Amygdalin + H2O (R02985, EC 3.2.1.21). Catalysed by beta-glucosidase: UYA_17060.
* (S)-3-Hydroxybutanoyl-CoA <=> Crotonoyl-CoA. (S)-3-Hydroxybutanoyl-CoA <=> Crotonoyl-CoA + H2O (R03026, EC 4.2.1.17). Catalysed by 3-hydroxyacyl-CoA dehydrogenase / enoyl-CoA hydratase / 3-hydroxybutyryl-CoA epimerase: UYA_10735; 3-hydroxyacyl-CoA dehydrogenase / enoyl-CoA hydratase / 3-hydroxybutyryl-CoA epimerase / enoyl-CoA isomerase: UYA_08205.
* (S)-2-Methylbutanoyl-CoA <=> 2-Methylbut-2-enoyl-CoA. (S)-2-Methylbutanoyl-CoA + Acceptor <=> 2-Methylbut-2-enoyl-CoA + Reduced acceptor (R03172, EC 1.3.8.1, 1.3.8.5, 1.3.8.7). Catalysed by butyryl-CoA dehydrogenase: UYA_13520; acyl-CoA dehydrogenase: UYA_02775, UYA_10465, UYA_11185, UYA_16460; short-chain 2-methylacyl-CoA dehydrogenase: UYA_22885.
* 5-Phosphoribosylamine <=> 5'-Phosphoribosylglycinamide. ATP + 5-Phosphoribosylamine + Glycine <=> ADP + Orthophosphate + 5'-Phosphoribosylglycinamide (R04144, EC 6.3.4.13). Catalysed by phosphoribosylamine---glycine ligase: UYA_03430.
* 5'-Phosphoribosylglycinamide <=> 5'-Phosphoribosyl-N-formylglycinamide. 10-Formyltetrahydrofolate + 5'-Phosphoribosylglycinamide <=> Tetrahydrofolate + 5'-Phosphoribosyl-N-formylglycinamide (R04325, EC 2.1.2.2). Catalysed by phosphoribosylglycinamide formyltransferase 1: UYA_15870.
* 5'-Phosphoribosyl-N-formylglycinamide <=> 2-(Formamido)-N1-(5'-phosphoribosyl)acetamidine. ATP + 5'-Phosphoribosyl-N-formylglycinamide + L-Glutamine + H2O <=> ADP + Orthophosphate + 2-(Formamido)-N1-(5'-phosphoribosyl)acetamidine + L-Glutamate (R04463, EC 6.3.5.3). Catalysed by phosphoribosylformylglycinamidine synthase: UYA_17920.
* 2-(Formamido)-N1-(5'-phosphoribosyl)acetamidine <=> Aminoimidazole ribotide. ATP + 2-(Formamido)-N1-(5'-phosphoribosyl)acetamidine <=> ADP + Orthophosphate + Aminoimidazole ribotide (R04208, EC 6.3.3.1). Catalysed by phosphoribosylformylglycinamidine cyclo-ligase: UYA_15865.
* Aminoimidazole ribotide <=> 5-Carboxyamino-1-(5-phospho-D-ribosyl)imidazole. ATP + Aminoimidazole ribotide + HCO3- <=> ADP + Orthophosphate + 5-Carboxyamino-1-(5-phospho-D-ribosyl)imidazole (R07404, EC 6.3.4.18). Catalysed by 5-(carboxyamino)imidazole ribonucleotide synthase: UYA_00520.
* 5-Carboxyamino-1-(5-phospho-D-ribosyl)imidazole <=> 1-(5-Phospho-D-ribosyl)-5-amino-4-imidazolecarboxylate (R07405, EC 5.4.99.18). Catalysed by 5-(carboxyamino)imidazole ribonucleotide mutase: UYA_00525.
* 1-(5-Phospho-D-ribosyl)-5-amino-4-imidazolecarboxylate <=> 1-(5'-Phosphoribosyl)-5-amino-4-(N-succinocarboxamide)-imidazole. ATP + 1-(5-Phospho-D-ribosyl)-5-amino-4-imidazolecarboxylate + L-Aspartate <=> ADP + Orthophosphate + 1-(5'-Phosphoribosyl)-5-amino-4-(N-succinocarboxamide)-imidazole (R04591, EC 6.3.2.6). Catalysed by phosphoribosylaminoimidazole-succinocarboxamide synthase: UYA_15405.
* 1-(5'-Phosphoribosyl)-5-amino-4-(N-succinocarboxamide)-imidazole <=> 1-(5'-Phosphoribosyl)-5-amino-4-imidazolecarboxamide. 1-(5'-Phosphoribosyl)-5-amino-4-(N-succinocarboxamide)-imidazole <=> Fumarate + 1-(5'-Phosphoribosyl)-5-amino-4-imidazolecarboxamide (R04559, EC 4.3.2.2). Catalysed by adenylosuccinate lyase: UYA_11360.
* 1-(5'-Phosphoribosyl)-5-amino-4-imidazolecarboxamide <=> 1-(5'-Phosphoribosyl)-5-formamido-4-imidazolecarboxamide. 10-Formyltetrahydrofolate + 1-(5'-Phosphoribosyl)-5-amino-4-imidazolecarboxamide <=> Tetrahydrofolate + 1-(5'-Phosphoribosyl)-5-formamido-4-imidazolecarboxamide (R04560, EC 2.1.2.3). Catalysed by phosphoribosylaminoimidazolecarboxamide formyltransferase / IMP cyclohydrolase: UYA_03435.
* 5'-Phosphoribosylglycinamide <=> 5'-Phosphoribosyl-N-formylglycinamide. Formate + ATP + 5'-Phosphoribosylglycinamide <=> ADP + Orthophosphate + 5'-Phosphoribosyl-N-formylglycinamide (R06974, EC 6.3.1.21). Catalysed by phosphoribosylglycinamide formyltransferase 2: UYA_17885.
* (2S,3S)-3-Hydroxy-2-methylbutanoyl-CoA <=> 2-Methylacetoacetyl-CoA. (2S,3S)-3-Hydroxy-2-methylbutanoyl-CoA + NAD+ <=> 2-Methylacetoacetyl-CoA + NADH + H+ (R04203, EC 1.1.1.35). Catalysed by 3-hydroxyacyl-CoA dehydrogenase / enoyl-CoA hydratase / 3-hydroxybutyryl-CoA epimerase: UYA_10735; 3-hydroxyacyl-CoA dehydrogenase / enoyl-CoA hydratase / 3-hydroxybutyryl-CoA epimerase / enoyl-CoA isomerase: UYA_08205.
* (2S,3S)-3-Hydroxy-2-methylbutanoyl-CoA <=> 2-Methylbut-2-enoyl-CoA. (2S,3S)-3-Hydroxy-2-methylbutanoyl-CoA <=> 2-Methylbut-2-enoyl-CoA + H2O (R04204, EC 4.2.1.17). Catalysed by 3-hydroxyacyl-CoA dehydrogenase / enoyl-CoA hydratase / 3-hydroxybutyryl-CoA epimerase: UYA_10735; 3-hydroxyacyl-CoA dehydrogenase / enoyl-CoA hydratase / 3-hydroxybutyryl-CoA epimerase / enoyl-CoA isomerase: UYA_08205.
* 2-Octaprenyl-6-methoxy-1,4-benzoquinone <=> 2-Octaprenyl-3-methyl-6-methoxy-1,4-benzoquinone. 2-Octaprenyl-6-methoxy-1,4-benzoquinone + S-Adenosyl-L-methionine <=> 2-Octaprenyl-3-methyl-6-methoxy-1,4-benzoquinone + S-Adenosyl-L-homocysteine (R04990). Catalysed by demethylmenaquinone methyltransferase / 2-methoxy-6-polyprenyl-1,4-benzoquinol methylase: UYA_02395.
* Ethanol <=> Acetaldehyde. Ethanol + 2 Ferricytochrome c <=> 2 Ferrocytochrome c + Acetaldehyde + 2 H+ (R05198, EC 1.1.2.8). Catalysed by alcohol dehydrogenase (cytochrome c): UYA_14090, UYA_14125.
* 2-Octaprenyl-3-methyl-5-hydroxy-6-methoxy-1,4-benzoquinone <=> Ubiquinone-8. 2-Octaprenyl-3-methyl-5-hydroxy-6-methoxy-1,4-benzoquinone + S-Adenosyl-L-methionine <=> Ubiquinone-8 + S-Adenosyl-L-homocysteine (R05614, EC 2.1.1.64). Catalysed by 2-polyprenyl-6-hydroxyphenyl methylase / 3-demethylubiquinone-9 3-methyltransferase: UYA_09865.
* UDP-glucose <=> D-Glucose 1-phosphate. UTP + D-Glucose 1-phosphate <=> Diphosphate + UDP-glucose (R00289, EC 2.7.7.9). Catalysed by UTP--glucose-1-phosphate uridylyltransferase: UYA_12795, UYA_12820.
* Sucrose <=> D-Fructose. Sucrose + H2O <=> D-Fructose + D-Glucose (R00801, EC 3.2.1.20). Catalysed by alpha-glucosidase: UYA_16525.
* Enzyme N6-(dihydrolipoyl)lysine + NAD+ <=> Enzyme N6-(lipoyl)lysine + NADH + H+ (R07618, EC 1.8.1.4). Catalysed by dihydrolipoyl dehydrogenase: UYA_05215, UYA_13155.
* Pre-alcaligin + ATP <=> Alcaligin + Diphosphate + AMP (R13592, EC 6.3.2.-). Catalysed by alcaligin synthetase: UYA_15235.

Other genes on the map:
* UYA_11570: sulfurtransferase [K02439; EC 2.8.1.1]
* UYA_21150: thiosulfate sulfurtransferase [K02439; EC 2.8.1.1]
* UYA_08440: phosphate acyltransferase [K03621; EC 2.3.1.274]
* UYA_01595: N-carbamoylputrescine amidase [K12251; EC 3.5.1.53]

Modules complete in this genome:
* Valine/isoleucine biosynthesis, pyruvate => valine / 2-oxobutanoate => isoleucine (M00019)
* Cysteine biosynthesis, serine => cysteine (M00021)
* Shikimate pathway, phosphoenolpyruvate + erythrose-4P => chorismate (M00022)
* Tryptophan biosynthesis, chorismate => tryptophan (M00023)
* Phenylalanine biosynthesis, chorismate => phenylpyruvate => phenylalanine (M00024)
* Riboflavin biosynthesis, plants and bacteria, GTP => riboflavin/FMN/FAD (M00125)
* Histidine biosynthesis, PRPP => histidine (M00026)
* Tyrosine biosynthesis, chorismate => arogenate => tyrosine (M00040)
* Ubiquinone biosynthesis, prokaryotes, chorismate (+ polyprenyl-PP) => ubiquinol (M00117)
* Threonine biosynthesis, aspartate => homoserine => threonine (M00018)
* Heme biosynthesis, plants and bacteria, glutamate => heme (M00121)
* Leucine biosynthesis, 2-oxoisovalerate => 2-oxoisocaproate (M00432)
* Siroheme biosynthesis, glutamyl-tRNA => siroheme (M00846)
* dTDP-L-Rha biosynthesis, Glc-1P => dTDP-L-Rha (M00793)
